Starch and sucrose metabolism in Salmonella enterica subsp enterica serovar Enteritidis str 648901 1 17
Subsystem of AGORA2 Salmonella enterica subsp enterica serovar Enteritidis str 648901 1 17, a genome-scale metabolic model of Salmonella enterica subsp enterica serovar Enteritidis str 648901 1 17, version 2.01. It holds 24 reactions and 27 genes.

1. Amylomaltase (maltotriose), EC 2.4.1.25
   Maltose + maltotriose → D-glucose + Maltotetraose  (cytosol)
   Genes: SEEE1616_RS29575

2. beta-glucosidase (methyl-alpha-D-glucoside), EC 3.2.1.21
   H2O + alpha-Methyl-D-glucoside ⇌ D-glucose + methanol  (cytosol)
   Genes: SEEE1616_RS30045 or WP_001724762.1

3. beta-glucosidase, EC 3.2.1.21
   H2O + beta-Methylglucoside ⇌ D-glucose + methanol  (cytosol)
   Genes: WP_001724762.1 or SEEE1616_RS30045

4. Sucrose:sucrose 1F-beta-D-fructosyltransferase
   2 Sucrose ⇌ 1F-beta-D-Fructosylsucrose + D-glucose  (cytosol)
   Genes: SEEE1616_RS38445 or WP_000191404.1

5. Amylomaltase (maltotetraose), EC 2.4.1.25
   Maltose + Maltotetraose → D-glucose + maltopentaose  (cytosol)
   Genes: SEEE1616_RS29575

6. Amylomaltase (maltopentaose), EC 2.4.1.25
   Maltose + maltopentaose → D-glucose + Maltohexaose  (cytosol)
   Genes: SEEE1616_RS29575

7. Amylomaltase (maltohexaose), EC 2.4.1.25
   Maltose + Maltohexaose → D-glucose + maltoheptaose  (cytosol)
   Genes: SEEE1616_RS29575

8. Maltodextrin phosphorylase (maltoheptaose), EC 2.4.1.1
   maltoheptaose + phosphate ⇌ D-Glucose 1-phosphate + Maltohexaose  (cytosol)
   Genes: WP_000082262.1 or SEEE1616_RS29570

9. 3 phospho D glyceroyl phosphate alpha D glucose 1 phosphate 6 phosphotransferase
   3-Phospho-D-glyceroyl phosphate + D-Glucose 1-phosphate ⇌ 3-Phospho-D-glycerate + Alpha-D-Glucose 1,6-bisphosphate  (cytosol)
   Genes: SEEE1616_RS43600

10. Glucose-1-phosphate cytidylyltransferase (EC 2.7.7.33)
   CTP + D-Glucose 1-phosphate + H+ ⇌ CDPglucose + Diphosphate  (cytosol)
   Genes: WP_000648783.1 or SEEE1616_RS43250

11. Maltodextrin phosphorylase (maltopentaose), EC 2.4.1.1
   maltopentaose + phosphate ⇌ D-Glucose 1-phosphate + Maltotetraose  (cytosol)
   Genes: SEEE1616_RS29570 or WP_000082262.1

12. Maltodextrin phosphorylase (maltohexaose), EC 2.4.1.1
   Maltohexaose + phosphate ⇌ D-Glucose 1-phosphate + maltopentaose  (cytosol)
   Genes: WP_000082262.1 or SEEE1616_RS29570

13. 1,4-beta-D-Glucan glucohydrolase, EC 3.2.1.21
   cellobiose + H2O → 2 D-glucose  (cytosol)
   Genes: WP_001724762.1 or SEEE1616_RS30045

14. beta-glucoside kinase, cellobiose kinase
   ATP + cellobiose → 6-Phospho-beta-D-glucosyl-(1,4)-D-glucose + ADP + H+  (cytosol)
   Genes: WP_001257327.1 or SEEE1616_RS25995

15. glycogen synthase (ADPGlc), EC 2.4.1.21
   ADP alpha-D-glucoside(2-) → ADP + Glycogen + H+  (cytosol)
   Genes: SEEE1616_RS33470

16. glycogen phosphorylase
   Glycogen + phosphate → D-Glucose 1-phosphate  (cytosol)
   Genes: (WP_000082262.1 or SEEE1616_RS29570) or (WP_000993424.1 or SEEE1616_RS33465)

17. Alpha-Glucosidase, EC 3.2.1.20
   H2O + Maltose → 2 D-glucose  (cytosol)
   Genes: WP_001087039.1 or SEEE1616_RS32230

18. maltose-6-phosphate hydrolase, EC 3.2.1.122
   H2O + Maltose 6-phosphate → D-Glucose 6-phosphate + D-glucose  (cytosol)

19. alpha,alpha-trehalose-phosphate synthase (UDP-forming), EC 2.4.1.15
   D-Glucose 6-phosphate + UDPglucose → H+ + alpha,alpha-Trehalose 6-phosphate + UDP  (cytosol)
   Genes: SEEE1616_RS40315

20. trehalose-6-phosphate hydrolase, EC 3.2.1.93
   H2O + alpha,alpha-Trehalose 6-phosphate → D-Glucose 6-phosphate + D-glucose  (cytosol)
   Genes: SEEE1616_RS45245

21. trehalose-phosphatase, EC 3.1.3.12
   H2O + alpha,alpha-Trehalose 6-phosphate → phosphate + Trehalose  (cytosol)
   Genes: SEEE1616_RS40320

22. Alpha, Alpha-Trehalase, EC 3.2.1.28
   H2O + Trehalose → 2 D-glucose  (cytosol)
   Genes: (WP_000934257.1 or SEEE1616_RS38715) or SEEE1616_RS30695

23. maltose O-acetyltransferase, EC 2.3.1.79
   Acetyl-CoA + Maltose ⇌ Acetyl-maltose + CoA  (cytosol)
   Genes: WP_001278793.1 or SEEE1616_RS31895

24. UDPglucose Pyrophosphohydrolase, EC 3.6.1.45, 3.6.1.8, 3.6.1.9
   H2O + UDPglucose → D-Glucose 1-phosphate + 2 H+ + UMP  (cytosol)
   Genes: SEEE1616_RS31790 or SEEE1616_RS47990

Genes: SEEE1616_RS29575, WP_001724762.1, SEEE1616_RS30045, WP_001257327.1, SEEE1616_RS25995, SEEE1616_RS43600, WP_000648783.1, SEEE1616_RS43250, WP_000082262.1, SEEE1616_RS29570, WP_000993424.1, SEEE1616_RS33465, SEEE1616_RS33470, WP_001087039.1, SEEE1616_RS32230, WP_001278793.1, SEEE1616_RS31895, SEEE1616_RS38445, WP_000191404.1, SEEE1616_RS45245, SEEE1616_RS40320, SEEE1616_RS40315, WP_000934257.1, SEEE1616_RS38715, SEEE1616_RS30695, SEEE1616_RS31790, SEEE1616_RS47990